MetaCyc:sucrose biosynthesis II in an organism or community that the file does not name
Subsystem of Model Exported from COBRA Toolbox (emilpaulitz/PCM), a genome-scale metabolic model of an organism or community that the file does not name. It holds 6 reactions and 3 genes.

1. alpha-D-Glucose 6-phosphate ketol-isomerase, EC 5.3.1.9
   alpha-D-Glucose 6-phosphate <-> D-Fructose 6-phosphate  (chloroplast)
   Genes: ATZin9_4G32030
   Rhea 11816, 11817; KEGG R02740; MetaNetX MNXR197739

2. UDP-glucose:D-fructose-6-phosphate 2-alpha-D-glucosyltransferase, EC 2.4.1.14
   UDP-Glucose + D-Fructose 6-phosphate -> Uridine diphosphate + H+, proton + Sucrose 6'-phosphate  (chloroplast)
   Rhea 22172, 22173; KEGG R00766; MetaNetX MNXR152236
   Note: Evidence and GPR from Uniprot or BRENDA

3. alpha-D-glucose 1,6-phosphomutase, EC 5.4.2.2
   2 H+, proton + Glucose 1-phosphate <-> D-Glucose 6-phosphate  (chloroplast)
   Genes: ATZin9_5G50290
   KEGG R08639; MetaNetX MNXR145962

4. UDPG pyrophosphorylase, EC 2.7.7.9
   Uridine triphosphate + H+, proton + Glucose 1-phosphate <-> Diphosphate, Pyrophosphate + UDP-Glucose  (chloroplast)
   Genes: ATZin9_3G51250
   Rhea 19889, 19890; KEGG R00289; MetaNetX MNXR152166

5. sucrose-6F-phosphate phosphohydrolase, EC 3.1.3.24
   H2O, water + Sucrose 6'-phosphate -> Orthophosphate + 2 H+, proton + Sucrose  (chloroplast)
   Rhea 19289, 19290; KEGG R00805; MetaNetX MNXR146446
   Note: Evidence and GPR from Uniprot or BRENDA

6. Phosphoglucomutase, EC 5.4.2.2
   beta-D-glucose 6-phosphate <-> Glucose 1-phosphate  (chloroplast)
   Genes: ATZin9_5G50290
   KEGG R08639; MetaNetX MNXR145962

Genes: ATZin9_4G32030, ATZin9_5G50290, ATZin9_3G51250